Path2Models BMID000000141256: Butanoate metabolism
Organism: Burkholderia sp. CCGE1001
28 reactions and 89 genes.
The model assigns no subsystems; reactions are grouped by the KEGG pathway of their KEGG reaction, so a group may be only a fragment of its pathway. Arrows are two-way because the pipeline did not curate directions.

1. Butanoyl-CoA:oxygen 2-oxidoreductase (MNXR54960_i), EC 1.3.3.6, 1.3.8.1, 1.3.8.7, 1.3.99.-, 1.3.99.2, 1.3.99.3
   H(+) + crotonoyl-CoA(4-) + FADH2 <-> H(+) + butanoyl-CoA + FAD  (intracellular)
   Genes: BC1001_1426 or BC1001_1317 or BC1001_1108 or BC1001_1918 or BC1001_4666

2. Butanoyl-CoA:(acceptor) 2,3-oxidoreductase (MNXR410_i), EC 1.3.1.44, 1.3.8.1, 1.3.99.2
   H(+) + NADH(2-) + crotonoyl-CoA(4-) <-> butanoyl-CoA + NAD(+)  (intracellular)
   Genes: BC1001_1317 or BC1001_1108 or BC1001_1426 or BC1001_1918 or BC1001_4666

3. butanal:NAD+ oxidoreductase (CoA-acylating) (MNXR5687_i), EC 1.2.1.10, 1.2.1.57
   H(+) + NADH(2-) + butanoyl-CoA <-> butanal + CoA + NAD(+)  (intracellular)
   Genes: BC1001_0835

4. R03545 (MNXR5472_i), EC 1.1.1.-
   H(+) + butanal + NADPH <-> butan-1-ol + NADP(+)  (intracellular)

5. R03544 (MNXR15352_i), EC 1.1.1.-
   H(+) + NADH(2-) + butanal <-> butan-1-ol + NAD(+)  (intracellular)

6. (S)-3-Hydroxybutanoyl-CoA:NAD+ oxidoreductase (MNXR2899_i), EC 1.1.1.157, 1.1.1.211, 1.1.1.35
   H(+) + NADH(2-) + acetoacetyl-CoA(4-) <-> (S)-3-hydroxybutanoyl-CoA(4-) + NAD(+)  (intracellular)
   Genes: BC1001_0376 or BC1001_1687 or BC1001_2403 or BC1001_5941 or BC1001_1112 or BC1001_4157 or BC1001_4848

7. (S)-3-Hydroxybutanoyl-CoA hydro-lyase (MNXR1863_i), EC 4.2.1.-, 4.2.1.116, 4.2.1.17, 4.2.1.55
   H2O + crotonoyl-CoA(4-) <-> (S)-3-hydroxybutanoyl-CoA(4-)  (intracellular)
   Genes: BC1001_0212 or BC1001_0492 or BC1001_3124 or MetaCyc_GI28_3823_MONOMER or MetaCyc_GI28_3853_MONOMER or MetaCyc_GI28_3888_MONOMER or MetaCyc_GI28_3889_MONOMER or MetaCyc_GI28_3985_MONOMER or MetaCyc_GI28_4061_MONOMER or MetaCyc_GI28_4699_MONOMER or MetaCyc_GI28_4734_MONOMER or MetaCyc_GI28_215_MONOMER or MetaCyc_GI28_382_MONOMER or MetaCyc_GI28_497_MONOMER or MetaCyc_GI28_1120_MONOMER or MetaCyc_GI28_1336_MONOMER or MetaCyc_GI28_1907_MONOMER or MetaCyc_GI28_2155_MONOMER or MetaCyc_GI28_2662_MONOMER or MetaCyc_GI28_3181_MONOMER

8. (S)-3-Hydroxybutanoyl-CoA:NADP+ oxidoreductase (MNXR5688_i), EC 1.1.1.157, 1.1.1.35
   H(+) + acetoacetyl-CoA(4-) + NADPH <-> (S)-3-hydroxybutanoyl-CoA(4-) + NADP(+)  (intracellular)
   Genes: BC1001_1112 or BC1001_4157 or BC1001_4848 or BC1001_0376 or BC1001_1687 or BC1001_2403 or BC1001_5941

9. Succinate-semialdehyde:NADP+ oxidoreductase (MNXR4910_i), EC 1.2.1.16, 1.2.1.79
   2 H(+) + succinate(2-) + NADPH <-> 4-oxobutanoate + H2O + NADP(+)  (intracellular)
   Genes: BC1001_1558 or BC1001_2014 or BC1001_4152 or BC1001_4828 or BC1001_5131 or MetaCyc_GI28_4220_MONOMER or MetaCyc_GI28_4897_MONOMER or MetaCyc_GI28_5206_MONOMER

10. (R)-3-Hydroxybutanoyl-CoA:NADP+ oxidoreductase (MNXR11014_i), EC 1.1.1.36
   H(+) + acetoacetyl-CoA(4-) + NADPH <-> (R)-3-hydroxybutanoyl-CoA(4-) + NADP(+)  (intracellular)
   Genes: BC1001_1790 or BC1001_5854

11. R04254 (MNXR36007_i), EC 2.3.1.-
   CoA + poly(3-hydroxybutyrate) <-> (R)-3-hydroxybutanoyl-CoA(4-)  (intracellular)
   Genes: BC1001_1792

12. (3R)-3-Hydroxybutanoyl-CoA hydro-lyase (MNXR154_i), EC 1.1.1.36, 4.2.1.55
   H2O + crotonoyl-CoA(4-) <-> (R)-3-hydroxybutanoyl-CoA(4-)  (intracellular)

13. Succinate-semialdehyde:NAD+ oxidoreductase (MNXR4909_i), EC 1.2.1.16, 1.2.1.24
   2 H(+) + NADH(2-) + succinate(2-) <-> 4-oxobutanoate + H2O + NAD(+)  (intracellular)
   Genes: BC1001_1558 or BC1001_2014 or BC1001_4152 or BC1001_4828 or BC1001_5131 or MetaCyc_GI28_4220_MONOMER

14. (R)-3-Hydroxybutanoate:NAD+ oxidoreductase (MNXR943_i), EC 1.1.1.30
   (R)-3-hydroxybutanoate + NAD(+) <-> H(+) + NADH(2-) + acetoacetate  (intracellular)
   Genes: BC1001_1135 or MetaCyc_GI28_1149_MONOMER

15. (S)-3-hydroxy-3-methylglutaryl-CoA acetoacetate-lyase (acetyl-CoA-forming) (MNXR2984_i), EC 4.1.3.4
   acetoacetate + acetyl-CoA(4-) <-> (3S)-3-hydroxy-3-methylglutaryl-CoA(5-)  (intracellular)
   Genes: BC1001_0164 or BC1001_0510 or BC1001_4796 or BC1001_5495

16. succinyl-CoA:acetoacetate CoA-transferase (MNXR3946_i), EC 2.8.3.5
   acetoacetate + succinyl-CoA(5-) <-> acetoacetyl-CoA(4-) + succinate(2-)  (intracellular)
   Genes: BC1001_2417 or BC1001_2418

17. Acetyl-CoA:acetyl-CoA C-acetyltransferase (MNXR341_i), EC 2.3.1.16, 2.3.1.9
   CoA + acetoacetyl-CoA(4-) <-> 2 acetyl-CoA(4-)  (intracellular)
   Genes: BC1001_0191 or BC1001_1423 or BC1001_1686 or BC1001_1741 or BC1001_1791

18. Acetyl-CoA:formate C-acetyltransferase (MNXR4175_i), EC 1.97.1.4, 2.3.1.54
   CoA + pyruvate <-> acetyl-CoA(4-) + formate  (intracellular)
   Genes: BC1001_1392 or BC1001_2302 or BC1001_2303 or BC1001_2304 or BC1001_3593

19. pyruvate:ferredoxin 2-oxidoreductase (CoA-acetylating) (MNXR56605_i), EC 1.2.7.-, 1.2.7.1
   H(+) + CO(2) + reduced ferredoxin + acetyl-CoA(4-) <-> CoA + oxidized ferredoxin + pyruvate  (intracellular)
   Genes: BC1001_1392 or BC1001_2302 or BC1001_2303 or BC1001_2304 or BC1001_3593

20. pyruvate:pyruvate acetaldehydetransferase (decarboxylating) (MNXR392_i), EC 2.2.1.6, 4.1.3.18
   H(+) + 2 pyruvate <-> CO(2) + 2-acetyllactate  (intracellular)
   Genes: BC1001_0960 or BC1001_1068 or BC1001_1069 or BC1001_3501 or BC1001_5182 or BC1001_5992 or MetaCyc_GI28_6077_MONOMER or MetaCyc_GI28_1076_MONOMER or MetaCyc_GI28_1077_MONOMER

21. (R)-Malate:NAD+ oxidoreductase (decarboxylating) (MNXR3382_i), EC 1.1.1.83
   (R)-malate(2-) + NAD(+) <-> NADH(2-) + CO(2) + pyruvate  (intracellular)
   Genes: BC1001_0592 or BC1001_5137 or BC1001_5252

22. 4-aminobutyrate transaminase (pyruvate dependent) (MNXR22781_i), EC 2.6.1.-, 2.6.1.96
   4-oxobutanoate + L-alanine zwitterion <-> 4-aminobutanoate + pyruvate  (intracellular)
   Genes: BC1001_4151

23. 4-aminobutanoate:2-oxoglutarate aminotransferase (MNXR30569_i), EC 2.6.1.19
   4-oxobutanoate + L-glutamate <-> 4-aminobutanoate + 2-oxoglutarate  (intracellular)
   Genes: BC1001_4151 or MetaCyc_GI28_4219_MONOMER

24. Butanoyl-CoA:acetate CoA-transferase (MNXR980_i), EC 2.8.3.8
   acetyl-CoA(4-) + butyrate <-> butanoyl-CoA + acetate  (intracellular)
   Genes: MetaCyc_GI28_4363_MONOMER

25. Acetoacetate:CoA ligase (AMP-forming) (MNXR302_i), EC 6.2.1.16
   diphosphate(3-) + acetoacetyl-CoA(4-) + AMP <-> CoA + acetoacetate + ATP  (intracellular)
   Genes: BC1001_4468

26. Succinate:ubiquinone oxidoreductase (MNXR35686_i), EC 1.3.5.1
   succinate(2-) + Ubiquinone <-> Ubiquinol + fumarate(2-)  (intracellular)
   Genes: BC1001_4887 or BC1001_4888 or BC1001_4889 or BC1001_4890 or BC1001_4975 or BC1001_4976 or BC1001_4977 or BC1001_4978

27. (R)-3-((R)-3-Hydroxybutanoyloxy)-butanoate hydroxybutanoylhydrolase (MNXR6261_i), EC 3.1.1.22
   H2O + (R)-3-[(R)-3-hydroxybutanoyloxy]butanoate <-> H(+) + 2 (R)-3-hydroxybutanoate  (intracellular)
   Genes: BC1001_5213 or MetaCyc_GI28_5288_MONOMER

28. R05118 (MNXR36153_i), EC 3.1.1.75
   (R)-3-[(R)-3-hydroxybutanoyloxy]butanoate + Poly[(R)-3-hydroxybutanoate]x <-> H2O + poly(3-hydroxybutyrate)  (intracellular)
   Genes: BC1001_0949